Lysine biosynthesis in Latilactobacillus graminis DSM 20719
Subsystem of Lactobacillus graminis DSM 20719 (Tjmoutinho/Lactobacillus), a genome-scale metabolic model of Latilactobacillus graminis DSM 20719. It holds 3 reactions.
The model file names no subsystems; reactions are grouped by the subsystem or pathway that their identifiers have in BiGG, VMH, KEGG or MetaCyc, so a group may be only a fragment of its pathway.

1. rxn03012, EC 3.5.99.-
   L-2-Amino-6-oxopimelate => H2O + H+ + tetrahydrodipicolinate  (cytosol)

2. UDP-N-acetylmuramoyl-L-alanyl-D-glutamate:(L)-meso-2,6-diaminoheptanedioate gamma-ligase (ADP-forming), EC 6.3.2.13
   ATP + meso-2,6-Diaminopimelate + UDP-N-acetylmuramoyl-L-alanyl-D-glutamate => ADP + Phosphate + H+ + UDP-N-acetylmuramoyl-L-alanyl-D-gamma-glutamyl-meso-2-6-diaminopimelate  (cytosol)

3. UDP-N-acetylmuramoyl-L-alanyl-D-glutamyl-meso-2,6-diaminoheptanedioate:D-alanyl-D-alanine ligase(ADP-forming), EC 6.3.2.10, 6.3.2.15
   ATP + Ala-Ala + UDP-N-acetylmuramoyl-L-alanyl-D-gamma-glutamyl-meso-2-6-diaminopimelate => ADP + Phosphate + H+ + UDP-N-acetylmuramoyl-L-alanyl-D-glutamyl-6-carboxy-L-lysyl-D-alanyl- D-alanine  (cytosol)